One subsystem of AGORA2 Escherichia coli 042, a genome-scale metabolic model of Escherichia coli 042, version 2.01: 4 reactions and 7 genes.

1. 4 hydroxybenzoate carboxy lyase phenol forming
   4-hydroxybenzoate + H+ <=> CO2 + Phenol  (cytosol)
   Genes: EC042_RS24750 or WP_000934917.1

2. 4-Nitrophenyl phosphate phosphohydrolase, EC 3.1.3.1, 3.1.3.2, 3.1.3.41
   4-nitrophenyl phosphate(2-) + H2O => H+ + phosphate + 4-Hydroxynitrobenzene, p-Nitrophenol  (cytosol)
   Genes: (WP_000814390.1 or EC042_RS02180) or WP_000114257.1

3. ATP:anthranilate N-adenylyltransferase
   anthranilate + ATP <=> N-Adenylylanthranilate + Diphosphate  (cytosol)
   Genes: EC042_RS00880

4. Acylamide aminohydrolase, EC 3.5.1.4
   Benzamide + H2O => benzoate + Ammonium  (cytosol)
   Genes: EC042_RS01280

Genes: EC042_RS24750, WP_000934917.1, WP_000814390.1, EC042_RS02180, WP_000114257.1, EC042_RS00880, EC042_RS01280

Subsystem: Aminobenzoate degradation